Lysine Biosynthesis DAP Pathway in Vibrio parahaemolyticus RIMD 2210633
Subsystem of Vibrio parahaemolyticus RIMD 2210633 SEED model (ModelSEED/ProjectNotebooks), a genome-scale metabolic model of Vibrio parahaemolyticus RIMD 2210633. It holds 7 reactions and 7 genes.

1. L-Aspartate-4-semialdehyde hydro-lyase (adding pyruvate and (rxn01644), EC 4.2.1.52
   Pyruvate + L-Aspartate4-semialdehyde => 2 H2O + H+ + Dihydrodipicolinate  (cytosol)
   Genes: peg.2273

2. 2,3,4,5-Tetrahydrodipicolinate:NADP+ oxidoreductase (rxn02929), EC 1.3.1.26
   NADP + tetrahydrodipicolinate <=> NADPH + H+ + Dihydrodipicolinate  (cytosol)
   Genes: peg.469

3. N-Succinyl-LL-2,6-diaminoheptanedioate amidohydrolase (rxn01973), EC 3.5.1.18
   H2O + N-Succinyl-L-2,6-diaminopimelate <=> Succinate + LL-2,6-Diaminopimelate  (cytosol)
   Genes: peg.2269

4. LL-2,6-Diaminoheptanedioate 2-epimerase (rxn01974), EC 5.1.1.7
   LL-2,6-Diaminopimelate <=> meso-2,6-Diaminopimelate  (cytosol)
   Genes: peg.2983

5. meso-2,6-Diaminoheptanedioate carboxy-lyase (rxn00313), EC 4.1.1.20
   H+ + meso-2,6-Diaminopimelate => CO2 + L-Lysine  (cytosol)
   Genes: peg.2984

6. Succinyl-CoA:2,3,4,5-tetrahydropyridine-2,6-dicarboxylate (rxn03031), EC 2.3.1.117
   H2O + Succinyl-CoA + tetrahydrodipicolinate <=> CoA + N-Succinyl-L-2-amino-6-oxopimelate  (cytosol)
   Genes: peg.2380

7. N-Succinyl-L-2,6-diaminoheptanedioate:2-ocoglytarate (rxn03087), EC 2.6.1.17
   2-Oxoglutarate + N-Succinyl-L-2,6-diaminopimelate <=> L-Glutamate + N-Succinyl-L-2-amino-6-oxopimelate  (cytosol)
   Genes: peg.2797